Exchange and demand reactions in Dorea longicatena 2 (metagenomic species pangenome msp_0530)
Subsystem of Gut microbiome atlas model msp_0530, a genome-scale metabolic model of Dorea longicatena 2 (metagenomic species pangenome msp_0530). It holds 146 reactions.

Boundary reactions, boundary, both ways: Cl-; Cu2+; Mg; Ca2+; H2O; H2; Fe2+; fe3; L-Alanine; L-Arginine; L-Asparagine; L-Aspartate; L-Cysteine; L-Glutamate; L-Glutamine; L-Histidine; L-Isoleucine; L-Leucine; L-Lysine; L-Methionine; L-Phenylalanine; L-Threonine; L-Tryptophan; L-Tyrosine; L-Valine; Glycine; L-Proline; Mn2+; Co2+; Folate; H+; Zn2+; L-Serine.

Boundary reactions, boundary, enters the system: Sulfate; Phosphate; D-Glucose; Adenosine; AMP; Deoxyadenosine; Deoxycytidine; D-Ribose; Heme; HYXN; Inosine; LACT; L-Arabinose; Maltose; Niacin; Pyridoxal; Riboflavin; Sucrose; Thymidine; Thyminose; Uracil; Uridine; PAN; D-Fructose; D-Mannose; beta D-Galactose; Starch; Melibiose.

Boundary reactions, boundary, closed by default: NH3; Nitrite; O2; Allantoin; Amylotriose; BIOT; Cytidine; Cytosine; D-Alanine; Deoxyguanosine; Deoxyinosine; Deoxyuridine; D-Serine; Glycerol; GSH; Guanine; Homocysteine; L-Inositol; Ornithine; PPi; XAN; 5'-Deoxyadenosine; BET; Calomide; Carnosine; Cbl; Citrate; Cys-Gly; Dulcose; Glycolaldehyde; Maltohexaose; Methanol; N-Acetyl-D-glucosamine; PM; Putrescine; Salicin; Sorbitol; Spermidine; Taurine; Thiamin; TRHL; Ursin; Oxidized glutathione; Adenine; Nicotinamide; D-Glutamate; N-Acetyl-D-mannosamine; Siroheme; Selenate; Menaquinone 7; 2-Demethylmenaquinone 8; Menaquinone 8; Ubiquinone-8; Neu5Ac; Nicotinamide ribonucleotide; 1,2-Diacyl-sn-glycerol dioctadecanoyl; L-Fucose; Arabinan; Linolenate; Amylose; Linoleate; Melitose; H2O2; Sulfite; N2.

Boundary reactions, boundary, leaves the system: Biomass; Butyrate; D-Lactate; Ethanol; Formate; L-Lactate; Propionate; CO2; Acetate; Succinate; (S,S)-2,3-Butanediol; BDOH; H2S; Acetaldehyde; Choline; Acetoacetate; Formaldehyde; Fumarate; indol; Isovaleric acid.